lane122s000721_shovill (franciscozorrilla/soil_auxo): Arginine and proline metabolism
Organism: an organism or community that the file does not name
24 reactions and 33 genes.
The model file names no subsystems; reactions are grouped by the subsystem or pathway that their identifiers have in BiGG, VMH, KEGG or MetaCyc, so a group may be only a fragment of its pathway.

reaction | equation | compartment | EC | gene rule | PMID
ABUTD: Aminobutyraldehyde dehydrogenase | 4-Aminobutanal + H2O + Nicotinamide adenine dinucleotide -> 4-Aminobutanoate + 2 H+ + Nicotinamide adenine dinucleotide - reduced | cytosol | 1.2.1.-, 1.2.1.19, 1.2.1.3 | contig00147_4 or contig00160_3 or contig00325_2 | -
ABTA: 4-aminobutyrate transaminase | 4-Aminobutanoate + 2-Oxoglutarate -> L-Glutamate + Succinic semialdehyde | cytosol | 2.6.1.19 | contig00016_3 | -
ACGS: N-acetylglutamate synthase | Acetyl-CoA + L-Glutamate -> N-Acetyl-L-glutamate + Coenzyme A + H+ | cytosol | 2.3.1.1 | contig00098_7 or contig00508_1 | -
ACGK: Acetylglutamate kinase | N-Acetyl-L-glutamate + ATP -> N-Acetyl-L-glutamyl 5-phosphate + ADP | cytosol | 2.7.2.8 | contig00098_8 | -
AGPR: N-acetyl-g-glutamyl-phosphate reductase | N-Acetyl-L-glutamate 5-semialdehyde + Nicotinamide adenine dinucleotide phosphate + Phosphate <-> N-Acetyl-L-glutamyl 5-phosphate + H+ + Nicotinamide adenine dinucleotide phosphate - reduced | cytosol | 1.2.1.38 | contig00098_6 | -
ACOTA: Acetylornithine transaminase | N2-Acetyl-L-ornithine + 2-Oxoglutarate <-> N-Acetyl-L-glutamate 5-semialdehyde + L-Glutamate | cytosol | 2.6.1.11 | contig00136_1 | -
GLU5K: Glutamate 5-kinase | ATP + L-Glutamate -> ADP + L-Glutamate 5-phosphate | cytosol | 2.7.2.11 | contig00544_2 or contig00658_1 | -
G5SD: Glutamate-5-semialdehyde dehydrogenase | L-Glutamate 5-phosphate + H+ + Nicotinamide adenine dinucleotide phosphate - reduced -> L-Glutamate 5-semialdehyde + Nicotinamide adenine dinucleotide phosphate + Phosphate | cytosol | 1.2.1.41 | contig00492_2 | -
G5SADs: L-glutamate 5-semialdehyde dehydratase (spontaneous) | L-Glutamate 5-semialdehyde -> 1-Pyrroline-5-carboxylate + H2O + H+ | cytosol | - | none (spontaneous) | -
P5CD: 1-pyrroline-5-carboxylate dehydrogenase | 1-Pyrroline-5-carboxylate + 2 H2O + Nicotinamide adenine dinucleotide -> L-Glutamate + H+ + Nicotinamide adenine dinucleotide - reduced | cytosol | 1.2.1.88, 1.5.1.12 | contig00278_2 | -
P5CR: Pyrroline-5-carboxylate reductase | 1-Pyrroline-5-carboxylate + 2 H+ + Nicotinamide adenine dinucleotide phosphate - reduced -> Nicotinamide adenine dinucleotide phosphate + L-Proline | cytosol | 1.5.1.2 | contig00039_12 or contig00169_4 or contig00378_4 or contig00658_2 | -
PRO1x: Proline oxidase  L proline  NAD | Nicotinamide adenine dinucleotide + L-Proline -> 1-Pyrroline-5-carboxylate + 2 H+ + Nicotinamide adenine dinucleotide - reduced | cytosol | 1.5.1.2, 1.5.99.8 | contig00008_5 | -
SSALy: Succinate-semialdehyde dehydrogenase (NADP) | H2O + Nicotinamide adenine dinucleotide phosphate + Succinic semialdehyde -> 2 H+ + Nicotinamide adenine dinucleotide phosphate - reduced + Succinate | cytosol | 1.2.1.16, 1.2.1.79 | contig00016_4 | -
ADMDC: Adenosylmethionine decarboxylase | S-Adenosyl-L-methionine + H+ -> S-Adenosylmethioninamine + CO2 | cytosol | 4.1.1.50 | contig00059_8 | -
SPMS: Spermidine synthase | S-Adenosylmethioninamine + Putrescine -> 5-Methylthioadenosine + H+ + Spermidine | cytosol | 2.5.1.16 | contig00105_5 | -
MTAN: Methylthioadenosine nucleosidase | 5-Methylthioadenosine + H2O -> 5-Methylthio-D-ribose + Adenine | cytosol | 3.2.2.16, 3.2.2.9 | contig00533_2 | -
MTRK: 5-methylthioribose kinase | 5-Methylthio-D-ribose + ATP -> 5-Methylthio-5-deoxy-D-ribose 1-phosphate + ADP + H+ | cytosol | 2.7.1.100 | contig00313_5 | -
MTRI: 5-methylthioribose-1-phosphate isomerase | 5-Methylthio-5-deoxy-D-ribose 1-phosphate <-> 5-Methylthio-5-deoxy-D-ribulose 1-phosphate | cytosol | 5.3.1.23 | contig00313_4 | -
MDRPD: 5-Methylthio-5-deoxy-D-ribulose 1-phosphate dehydratase | 5-Methylthio-5-deoxy-D-ribulose 1-phosphate -> 2,3-diketo-5-methylthio-1-phosphopentane + H2O | cytosol | 4.2.1.109 | contig00145_3 | -
ARGSS: Argininosuccinate synthase | L-Aspartate + ATP + L-Citrulline -> AMP + N(omega)-(L-Arginino)succinate + H+ + Diphosphate | cytosol | 6.3.4.5 | contig00022_1 | -
ARGSL: Argininosuccinate lyase | N(omega)-(L-Arginino)succinate <-> L-Arginine + Fumarate | cytosol | 4.3.2.1 | contig00022_2 | -
ARGDC: Arginine decarboxylase | L-Arginine + H+ -> Agmatine + CO2 | cytosol | 4.1.1.19 | contig00669_1 | -
AGMT: Agmatinase | Agmatine + H2O -> Putrescine + Urea | cytosol | 3.5.3.11 | contig00105_4 | -
CBPS: Carbamoyl-phosphate synthase (glutamine-hydrolysing) | 2 ATP + L-Glutamine + H2O + Bicarbonate -> 2 ADP + Carbamoyl phosphate + L-Glutamate + 2 H+ + Phosphate | cytosol | 6.3.5.5 | (contig00103_2 and contig00410_1) or (contig00136_2 and contig00136_3) | -